Pyrimidine catabolism in Bacteroides fragilis HMW 616
Subsystem of AGORA2 Bacteroides fragilis HMW 616, a genome-scale metabolic model of Bacteroides fragilis HMW 616, version 2.01. It holds 15 reactions and 21 genes.

1. ATP:2-deoxy-5-hydroxymethylcytidine-5-diphosphate phosphotransferase (2DOHMC5DPT)
   2-Deoxy-5-hydroxymethylcytidine-5-diphosphate + ATP ⇌ 2-Deoxy-5-hydroxymethylcytidine-5-triphosphate + ADP  (cytosol)
   Genes: WP_005781616.1

2. ATP:5-hydroxymethyldeoxycytidylate phosphotransferase (5HMDOCPT)
   2-Deoxy-5-hydroxymethylcytidine-5-diphosphate + ADP ⇌ 2-Deoxy-5-hydroxymethylcytidine 5-phosphate + ATP  (cytosol)
   Genes: WP_005782550.1

3. dCMP deaminase irreversible (DCMPDAi)
   dCMP + H2O + H+ → dUMP + Ammonium  (cytosol)
   Genes: HMPREF1205_RS20560

4. 5-Nucleotidase (dUMP) (NTD1), EC 3.1.3.5, 3.1.3.89
   dUMP + H2O → Deoxyuridine + phosphate  (cytosol)
   Genes: (WP_005778826.1 or HMPREF1205_RS01420 or HMPREF1205_RS01425 or HMPREF1205_RS16305 or HMPREF1205_RS11525) or HMPREF1205_RS21440

5. dCTP aminohydrolase (dUMP-forming) (DCTPAH)
   dCTP + 2 H2O → dUMP + Ammonium + Diphosphate  (cytosol)
   Genes: WP_005809459.1 or HMPREF1205_RS18380

6. NAD dependent dihydoorotic acid dehydrogenase (DHORDnad)
   (S)-dihydroorotate + NAD+ → H+ + NADH + Orotate  (cytosol)
   Genes: 1073388.3.1870_10.peg or 1073388.3.1871_11.peg

7. Dihydropyrimidinase (5, 6-Dihydrouracil) (DHPM1), EC 3.5.2.2
   5,6-dihydrouracil + H2O → N-carbamoyl-beta-alaninate + H+  (cytosol)
   Genes: HMPREF1205_RS17020 or HMPREF1205_RS01865 or HMPREF1205_RS08595

8. Dihydropyrimidinase (Dihydrothymine) (DHPM2), EC 3.5.2.2
   5,6-dihydrothymine + H2O → 3-Ureidoisobutyrate + H+  (cytosol)
   Genes: HMPREF1205_RS17020 or HMPREF1205_RS01865 or HMPREF1205_RS08595

9. DUTP Diphosphatase (DUTPDP), EC 3.6.1.-, 3.6.1.23, 3.6.1.9
   dUTP + H2O → dUMP + H+ + Diphosphate  (cytosol)
   Genes: (HMPREF1205_RS02430 or WP_005822787.1) or HMPREF1205_RS03360

10. 5-Nucleotidase (UMP) (NTD2), EC 3.1.3.5
   H2O + UMP → phosphate + Uridine  (cytosol)
   Genes: HMPREF1205_RS16305 or WP_005778826.1 or HMPREF1205_RS01420 or HMPREF1205_RS01425 or HMPREF1205_RS11525

11. 5-Nucleotidase (dCMP) (NTD3), EC 3.1.3.5, 3.1.3.89
   dCMP + H2O → Deoxycytidine + phosphate  (cytosol)
   Genes: HMPREF1205_RS16305 or HMPREF1205_RS01420 or WP_005778826.1 or HMPREF1205_RS01425 or HMPREF1205_RS11525

12. Deoxycytidine Deaminase (DCYTD), EC 3.5.4.5
   Deoxycytidine + H2O + H+ → Deoxyuridine + Ammonium  (cytosol)
   Genes: (HMPREF1205_RS18380 or WP_005809459.1) or (HMPREF1205_RS10450 or WP_005782244.1)

13. 5-Nucleotidase (CMP) (NTD4), EC 3.1.3.5, 3.1.3.91
   CMP + H2O → Cytidine + phosphate  (cytosol)
   Genes: HMPREF1205_RS16305 or WP_005778826.1 or HMPREF1205_RS01425 or HMPREF1205_RS01420 or HMPREF1205_RS11525

14. Cytidine Deaminase (CYTD), EC 3.5.4.5
   Cytidine + H2O + H+ → Ammonium + Uridine  (cytosol)
   Genes: (WP_005809459.1 or HMPREF1205_RS18380) or (WP_005782244.1 or HMPREF1205_RS10450)

15. 5-Nucleotidase (dTMP) (NTD5), EC 3.1.3.35, 3.1.3.5, 3.1.3.89
   dTMP + H2O → phosphate + Thymidine  (cytosol)
   Genes: HMPREF1205_RS11525 or HMPREF1205_RS16305 or WP_005778826.1 or HMPREF1205_RS01420 or HMPREF1205_RS01425